BY (cumbof/muODE): adenine and adenosine salvage V
Organism: an organism or community that the file does not name
13 reactions and 2 genes.

1. Adenosine aminohydrolase, EC 3.5.4.4
   H2O + H+ + Adenosine => NH3 + Inosine  (cytosol)
   Genes: CM170637_1_2346

2. inosine:phosphate alpha-D-ribosyltransferase, EC 2.4.2.1
   Phosphate + Inosine <=> Ribose 1-phosphate + HYXN  (cytosol)
   Genes: CM170637_1_2346 or CM170637_1_4921

3. Deoxyinosine:orthophosphate ribosyltransferase, EC 2.4.2.1
   Phosphate + Deoxyinosine <=> HYXN + deoxyribose-1-phosphate  (cytosol)
   Genes: CM170637_1_2346 or CM170637_1_4921

4. Deoxyguanosine:orthophosphate ribosyltransferase, EC 2.4.2.1
   Phosphate + Deoxyguanosine <=> Guanine + deoxyribose-1-phosphate  (cytosol)
   Genes: CM170637_1_2346 or CM170637_1_4921

5. guanosine:phosphate alpha-D-ribosyltransferase, EC 2.4.2.1
   Phosphate + Guanosine <=> Ribose 1-phosphate + Guanine  (cytosol)
   Genes: CM170637_1_2346 or CM170637_1_4921

6. Adenosine:phosphate alpha-D-ribosyltransferase, EC 2.4.2.1
   Phosphate + Adenosine <=> Adenine + Ribose 1-phosphate  (cytosol)
   Genes: CM170637_1_2346 or CM170637_1_4921

7. Deoxyadenosine:orthophosphate ribosyltransferase, EC 2.4.2.1
   Phosphate + Deoxyadenosine <=> Adenine + deoxyribose-1-phosphate  (cytosol)
   Genes: CM170637_1_2346 or CM170637_1_4921

8. deoxyuridine:orthophosphate 2-deoxy-D-ribosyltransferase, EC 2.4.2.1
   Phosphate + Deoxyuridine <=> Uracil + deoxyribose-1-phosphate  (cytosol)
   Genes: CM170637_1_2346 or CM170637_1_4921

9. purine-nucleoside:phosphate ribosyltransferase, EC 2.4.2.1
   Phosphate + Nebularine <=> Ribose 1-phosphate + Purine  (cytosol)
   Genes: CM170637_1_2346 or CM170637_1_4921

10. N-Ribosylnicotinamide:orthophosphate ribosyltransferase, EC 2.4.2.1
   Phosphate + N-Ribosylnicotinamide => H+ + Ribose 1-phosphate + Nicotinamide  (cytosol)
   Genes: CM170637_1_2346 or CM170637_1_4921

11. Nicotinate D-ribonucleoside:orthophosphate ribosyltransferase, EC 2.4.2.1
   Phosphate + Nicotinate D-ribonucleoside => H+ + Ribose 1-phosphate + Niacin  (cytosol)
   Genes: CM170637_1_2346 or CM170637_1_4921

12. Xanthosine:orthophosphate ribosyltransferase, EC 2.4.2.1
   Phosphate + Xanthosine => Ribose 1-phosphate + XAN  (cytosol)
   Genes: CM170637_1_2346 or CM170637_1_4921

13. Deoxyadenosine aminohydrolase, EC 3.5.4.4
   H2O + H+ + Deoxyadenosine => NH3 + Deoxyinosine  (cytosol)
   Genes: CM170637_1_2346

Genes: CM170637_1_2346, CM170637_1_4921